Ubiquinone and other terpenoid-quinone biosynthesis in Bartonella quintana str. Toulouse
Subsystem of 283165.4 (emmamglass/PATHGENN), a genome-scale metabolic model of Bartonella quintana str. Toulouse. It holds 18 reactions and 12 genes.
The model file names no subsystems; reactions are grouped by the subsystem or pathway that their identifiers have in BiGG, VMH, KEGG or MetaCyc, so a group may be only a fragment of its pathway.
Gene identifiers with a prefix, such as kfl:Kfla_2724, appear to be sequence matches in KEGG and can belong to other species.

- 2-Octaprenyl-3-methyl-5-hydroxy-6-methoxy-1,4-benzoquinone + S-Adenosyl-L-methionine <-> Ubiquinone-8 + S-Adenosyl-homocysteine + 3 H+ in the cytosol. R05614 (EC 2.1.1.64), encoded by kfl:Kfla_2724 or bqu:BQ03050.
- 2-Octaprenyl-6-hydroxyphenol + S-Adenosyl-L-methionine <-> 2-Octaprenyl-6-methoxyphenol + S-Adenosyl-homocysteine + H+ in the cytosol. S-Adenosyl-L-Methionine:3-(All-Trans-Octaprenyl)Benzene-1,2-Diol 2-O-Methyltransferase (EC 2.1.1.222), encoded by kfl:Kfla_2724 or bqu:BQ03050.
- 3-Polyprenylcatechol + S-Adenosyl-L-methionine <-> 2-Polyprenyl-6-methoxyphenol + S-Adenosyl-homocysteine + H+ in the cytosol. S-Adenosyl-L-Methionine:3-Polyprenylcatechol 1-O-Methyltransferase; (EC 2.1.1.-, 2.1.1.222), encoded by kfl:Kfla_2724 or bqu:BQ03050.
- 2-Polyprenyl-3-methyl-5-hydroxy-6-methoxy-1,4-benzoquinone + S-Adenosyl-L-methionine <-> Q + S-Adenosyl-homocysteine in the cytosol. R08781 (EC 2.1.1.114, 2.1.1.64), encoded by kfl:Kfla_2724 or bqu:BQ03050.
- S-Adenosyl-L-methionine + 2-Polyprenyl-6-methoxy-1,4-benzoquinone <-> 2-Polyprenyl-3-methyl-6-methoxy-1,4-benzoquinone + S-Adenosyl-homocysteine + H+ in the cytosol. R08774 (EC 2.1.1.201), encoded by bqu:BQ00360.
- 2dmmq7 + S-Adenosyl-L-methionine <-> S-Adenosyl-homocysteine + H+ + mql7 in the cytosol. S-Adenosyl-L-Methione:Demethylmenaquinone Methyltransferase (EC 2.1.1.163), encoded by bqu:BQ00360.
- Demethylmenaquinol + S-Adenosyl-L-methionine <-> S-Adenosyl-homocysteine + H+ + Menaquinol in the cytosol. S-adenosyl-L-methione:demethylmenaquinol methyltransferase (EC 2.1.1.163), encoded by bqu:BQ00360.
- mql7 + NADH + H+ <-> Menaquinol + NAD in the cytosol. Nadh:Menaquinone Oxidoreductase (EC 1.6.5.2), encoded by mpw:MPR_3659 or dat:HRM2_16600.
- O2 + 2-Polyprenyl-6-methoxyphenol <-> 2-Polyprenyl-6-methoxy-1,4-benzoquinone + H2O in the cytosol. R08773 (EC 1.14.13.-), encoded by bqu:BQ12440 or bqu:BQ06030.
- L-Tyrosine + 2-Oxoglutarate <-> p-hydroxyphenylpyruvate + L-Glutamate in the cytosol. Tyrosine Transaminase (EC 2.6.1.1, 2.6.1.5, 2.6.1.57), encoded by bqu:BQ09260.
- 2-Succinyl-5-enolpyruvyl-6-hydroxy-3-cyclohexene-1-carboxylate -> SHCHC + Pyruvate in the cytosol. 5-Enolpyruvoyl-6-Hydroxy-2-Succinylcyclohex-3-Ene-1-Carboxylate Pyruvate-Lyase [(1R,6R)-6-Hydroxy-2-Succinylcyclohexa-2,4-Diene-1-Carboxylate-Forming] (EC 4.2.99.20), encoded by pbf:CFX0092_A0435.
- Chorismate -> 4-Hydroxybenzoate + Pyruvate in the cytosol. chorismate pyruvate-lyase (4-hydroxybenzoate-forming) (EC 4.1.3.40), encoded by bqu:BQ09210.
- 4-Hydroxybenzoate + Farnesylfarnesylgeraniol -> 3-Octaprenyl-4-hydroxybenzoate + PPi + H+ in the cytosol. All-Trans-Octaprenyl-Diphosphate:4-Hydroxybenzoate 3-Octaprenyltransferase (EC 2.5.1.-, 2.5.1.39), encoded by bqu:BQ03470.
- Polyprenyl diphosphate + 4-Hydroxybenzoate <-> 4-Hydroxy-3-polyprenylbenzoate + PPi + H+ in the cytosol. Polyisopentenylpyrolinate:4-hydroxybenzoate nonaprenyltransferase (EC 2.5.1.-, 2.5.1.39), encoded by bqu:BQ03470.
- S-Adenosyl-L-methionine + 2-Octaprenyl-6-methoxy-1,4-benzoquinone -> 2-Octaprenyl-3-methyl-6-methoxy-1,4-benzoquinone + S-Adenosyl-homocysteine + H+ in the cytosol. rxn03397_c (EC 2.1.1.201), encoded by bqu:BQ00360.
- Demethylphylloquinone + S-Adenosyl-L-methionine -> S-Adenosyl-homocysteine + H+ + Vitamin K1 in the cytosol. rxn04674 (EC 2.1.1.163), encoded by bqu:BQ00360.
- Vitamin K1 + AH2 <-> Phytonadiol + A in the cytosol. Nadh:Phylloquinone Oxidoreductase (EC 1.6.5.2), encoded by mpw:MPR_3659 or dat:HRM2_16600.
- 4-Hydroxybenzoyl-CoA + H2O -> CoA + H+ + 4-Hydroxybenzoate in the cytosol. 4-Hydroxybenzoyl-CoA hydrolase (EC 3.1.2.23), encoded by cmai:BFX80_09195.